A KEGG organism pathway
Organism: Mycobacterium tuberculosis Beijing/NITR203 (Prokaryotes > Bacteria > Actinomycetota > Mycobacterium)
Derived from the reference map by orthology, which does not show that the pathway is active here.

Reactions:
  L-Glutamate => L-Glutamyl 5-phosphate. ATP + L-Glutamate <=> ADP + L-Glutamyl 5-phosphate (R00239, EC 2.7.2.11). Catalysed by glutamate 5-kinase: J112_13105.
  L-Glutamyl 5-phosphate => L-Glutamate 5-semialdehyde. L-Glutamate 5-semialdehyde + Orthophosphate + NADP+ <=> L-Glutamyl 5-phosphate + NADPH + H+ (R03313, EC 1.2.1.41). Catalysed by glutamate-5-semialdehyde dehydrogenase: proA (J112_13025).

Name of this pathway: Carbapenem biosynthesis - Mycobacterium tuberculosis Beijing/NITR203
KEGG pathway mtj00332
Class: Metabolism > Biosynthesis of other secondary metabolites

Carbapenems are broad-spectrum beta-lactam antibiotics, which are often considered as the antibiotics of last resort. A naturally occurring carbapenem, thienamycin, was first discovered in Streptomyces cattleya. This diagram shows how a simple carbapenem, carbapenem-3-carboxylate, is synthesized from malonyl-CoA and pyrroline-5-carboxylate. For structurally complex carbapenems, such as thienamycin, olivanic acid, epi-thienamycin and carbapenems of the OA-6129 group, uncertainty remains about the mechanism and timing for the inversion of the C-5 carbapenam bridgehead, the desaturation of the C-2/C-3 bond and the attachment of the C-2 and C-6 side chains.
